De Novo Triacylglycerol Biosynthesis TG(18:1(9Z)/16:1(9Z)/22:5(4Z,7Z,10Z,13Z,16Z)) (SMP0155096)

Organism: Bos taurus
Category: Metabolite Pathway / Metabolic
Propagated by homology from SMP0022273

Summary
A triglyceride (TG, triacylglycerol, TAG, or triacylglyceride) is an ester derived from glycerol and three fatty acids. Triglycerides are the main constituents of body fat in humans and other animals, as well as vegetable fat. They are also present in the blood to enable the bidirectional transference of adipose fat and blood glucose from the liver, and are a major component of human skin oils. (Wikipedia) De novo biosynthesis of triglycerides is also known as the phosphatidic acid pathway, and it is mainly associated with the liver and adipose tissue. All membrane-localized enzymes are coloured dark green in the image. First, dihydroxyacetone phosphate (or glycerone phosphate) from glycolysis is used by the cytosolic enzyme glycerol-3-phosphate dehydrogenase [NAD(+)] to synthesize sn-glycerol 3-phosphate. Second, the mitochondrial outer membrane enzyme glycerol-3-phosphate acyltransferase esterifies an acyl-group to the sn-1 position of sn-glycerol 3-phosphate to form 1-acyl-sn-glycerol 3-phosphate (lysophosphatidic acid or LPA). The next three steps are localized to the endoplasmic reticulum membrane. The enzyme 1-acyl-sn-glycerol-3-phosphate acyltransferase converts LPA into phosphatidic acid (1,2-diacyl-sn-glycerol 3-phosphate) by esterifying an acyl-group to the sn-2 position of the glycerol backbone. Next, magnesium-dependent phosphatidate phosphatase catalyzes the conversion of phosphatidic acid into diacylglycerol. Last, the enzyme diacylglycerol O-acyltransferase synthesizes triacylglycerol from diacylglycerol and a fatty acyl-CoA.

Reactions among these elements
1. Dihydroxyacetone phosphate + NADH => Glycerol 3-phosphate + NAD; catalysed by Glycerol-3-phosphate dehydrogenase [NAD(+)], cytoplasmic (GPD1)
2. Oleoyl-CoA + Glycerol 3-phosphate => Coenzyme A + LysoPA(18:1(9Z)/0:0); catalysed by Glycerol-3-phosphate acyltransferase (GNPAT), glycerol-3-phosphate acyltransferase
3. LysoPA(18:1(9Z)/0:0) + Palmitoleyl-CoA => Coenzyme A + PA(18:1(9Z)/16:1(9Z)); catalysed by 1-Acyl-sn-glycerol-3-phosphate acyltransferase
4. PA(18:1(9Z)/16:1(9Z)) + Water => DG(18:1(9Z)/16:1(9Z)/0:0) + Phosphate; catalysed by Phosphatidate phosphatase
5. DG(18:1(9Z)/16:1(9Z)/0:0) + Osbondoyl-CoA => TG(18:1(9Z)/16:1(9Z)/22:5(4Z,7Z,10Z,13Z,16Z)) + Coenzyme A; catalysed by Diacylglycerol O-acyltransferase

Proteins
Glycerol-3-phosphate dehydrogenase [NAD(+)], cytoplasmic (GPD1, Q5EA88)

Metabolites
Coenzyme A; DG(18:1(9Z)/16:1(9Z)/0:0); Dihydroxyacetone phosphate; Glycerol 3-phosphate; Hydrogen Ion; LysoPA(18:1(9Z)/0:0); NAD; NADH; Oleoyl-CoA; Osbondoyl-CoA; PA(18:1(9Z)/16:1(9Z)); Palmitoleyl-CoA; Phosphate; TG(18:1(9Z)/16:1(9Z)/22:5(4Z,7Z,10Z,13Z,16Z)); Water

References
PMID 16305752, PMID 16276094, PMID 11860120, PMID 19393038, PMID 11827942, PMID 12077321